kegg:Valine, leucine and isoleucine degradation in Pseudomonas putida KT2440
Subsystem of Pseudomonas putida KT2440 (brsynth/rptools), a genome-scale metabolic model of Pseudomonas putida KT2440. It holds 14 reactions and 8 genes.

1. R16FBD0E6, EC 2.6.1.42, 2.6.1.6
   L-valine + 2-oxoglutarate <-> 3-methyl-2-oxobutanoate + L-glutamate  (cytoplasm)
   Genes: Q88H54_PSEPK

2. R39997F27, EC 2.6.1.42, 2.6.1.6, 2.6.1.67
   L-leucine + 2-oxoglutarate <-> 4-methyl-2-oxopentanoate + L-glutamate  (cytoplasm)
   Genes: Q88H54_PSEPK

3. R910B980C, EC 2.6.1.42
   2-oxoglutarate + L-isoleucine <-> (S)-3-methyl-2-oxopentanoate + L-glutamate  (cytoplasm)
   Genes: Q88H54_PSEPK

4. R1A70A7FC, EC 1.3.8.4, 1.3.8.7, 1.3.99.10
   H(+) + FAD + 3-methylbutanoyl-CoA -> FADH2 + 3-methylbut-2-enoyl-CoA  (cytoplasm)
   Genes: Q88FM5_PSEPK

5. RFBA6AFD0, EC 6.4.1.4
   ATP + 3-methylbut-2-enoyl-CoA + hydrogencarbonate -> H(+) + ADP + phosphate + 3-Methylglutaconyl-CoA  (cytoplasm)

6. R7DBC9875, EC 4.2.1.18
   H2O + 3-Methylglutaconyl-CoA -> (S)-3-hydroxy-3-methylglutaryl-CoA  (cytoplasm)

7. RD082C506, EC 4.1.3.4
   (S)-3-hydroxy-3-methylglutaryl-CoA -> acetoacetate + acetyl-CoA  (cytoplasm)
   Genes: Q88H25_PSEPK

8. R1DB58FAD, EC 2.8.3.5
   acetoacetate + succinyl-CoA -> acetoacetyl-CoA + succinate  (cytoplasm)
   Genes: Q88I78_PSEPK and Q88I79_PSEPK

9. R43732CB3_1, EC 2.3.1.9
   CoA + acetoacetyl-CoA -> 2 acetyl-CoA  (cytoplasm)
   Genes: FADA_PSEPK or Q88KS4_PSEPK

10. R43732CB3_2, EC 2.3.1.9
   CoA + acetoacetyl-CoA <-> 2 acetyl-CoA  (cytoplasm)
   Genes: Q88L84_PSEPK

11. R3333A5C0, EC 1.1.1.178, 1.1.1.35
   H(+) + NADH + 2-methyl-3-oxobutanoyl-CoA <-> (2S,3S)-3-hydroxy-2-methylbutanoyl-CoA + NAD(+)  (cytoplasm)

12. RC794E782, EC 4.2.1.17
   H2O + 2-methylbut-2-enoyl-CoA -> (2S,3S)-3-hydroxy-2-methylbutanoyl-CoA  (cytoplasm)

13. RD880C326, EC 4.2.1.17
   H2O + (2E)-2-methylpropenoyl-CoA -> (S)-3-hydroxybutanoyl-CoA  (cytoplasm)

14. RD9A71B34, EC 2.3.1.16, 2.3.1.9
   CoA + 2-methyl-3-oxobutanoyl-CoA -> acetyl-CoA + propanoyl-CoA  (cytoplasm)

Genes: Q88H54_PSEPK, Q88FM5_PSEPK, Q88I78_PSEPK, Q88I79_PSEPK, FADA_PSEPK, Q88KS4_PSEPK, Q88L84_PSEPK, Q88H25_PSEPK